AGORA2 Bacillus cereus MSX A1: N-glycan degradation
Organism: Bacillus cereus MSX A1
3 reactions and 2 genes.

- CMP-N-acetyl-beta-neuraminate(2-) + alpha-N-acetylneuraminosyl-(2->3)-beta-D-galactosyl-(1->4)-beta-D-glucosylceramide(1-) <-> CMP + GD3 + H+ in the cytosol. CMP-N-acetylneuraminate:alpha-N-acetylneuraminyl-2,3-beta-D-galactoside alpha-2,8-N-acetylneuraminyltransferase, encoded by II5_RS03810.
- alpha-N-Acetylneuraminyl-2,3-beta-D-galactosyl-R + CMP-N-acetyl-beta-neuraminate(2-) <-> alpha-N-Acetylneuraminyl-2,8-alpha-N-acetylneuraminyl-2,3-beta-D- galactosyl-R + CMP + H+ in the cytosol. CMP-N-acetylneuraminate:alpha-N-acetylneuraminyl-2,3-beta-D-galactoside alpha-2,8-N-acetylneuraminyltransferase, encoded by II5_RS03810.
- ganglioside GM1 + H2O <-> N-Acetyl-D-galactosaminyl-1,4-beta-N-acetylneuraminyl-2,3-alpha-D- galactosyl-1,4-beta-D-glucosylceramide + D-Galactose in the cytosol. D-Galactosyl-N-acetyl-D-galactosaminyl-(N-acetylneuraminyl)-D- galactosyl-D-glucosylceramide galactohydrolase, encoded by II5_RS23765.

Genes: II5_RS03810, II5_RS23765